One subsystem of AGORA2 Enterococcus faecalis 7430315 3, a genome-scale metabolic model of Enterococcus faecalis 7430315 3, version 2.01: 10 reactions and 8 genes.

reaction | equation | compartment | EC | gene rule | PMID
aspartate kinase, irreversible | L-aspartate + ATP → 4-Phospho-L-aspartate + ADP | cytosol | - | 1151206.3.1479.peg | -
aspartate-semialdehyde dehydrogenase | L-Aspartate 4-semialdehyde + NADP+ + phosphate ⇌ 4-Phospho-L-aspartate + H+ + NADPH | cytosol | 1.2.1.11 | 1151206.3.1225_2.peg | -
glycine cleavage complex | S-Aminomethyldihydrolipoylprotein + 5,6,7,8-Tetrahydrofolate → Dihydrolipolprotein + 5,10-Methylenetetrahydrofolate + Ammonium | cytosol | 2.1.2.10 | QA7_RS04485 and unknown gene | -
glycine-cleavage complex | Dihydrolipolprotein + NAD+ → H+ + Lipoylprotein + NADH | cytosol | 1.8.1.4 | (QA7_RS04485 and unknown genes and QA7_RS04485 and unknown gene) | -
Glycine Hydroxymethyltransferase, Reversible | L-serine + 5,6,7,8-Tetrahydrofolate ⇌ Glycine + H2O + 5,10-Methylenetetrahydrofolate | cytosol | 2.1.2.1 | 1151206.3.271.peg | -
homoserine dehydrogenase (NADH) | L-homoserine + NAD+ ⇌ L-Aspartate 4-semialdehyde + H+ + NADH | cytosol | 1.1.1.3 | 1151206.3.360.peg | -
homoserine dehydrogenase (NADPH) | L-homoserine + NADP+ ⇌ L-Aspartate 4-semialdehyde + H+ + NADPH | cytosol | 1.1.1.3 | 1151206.3.360.peg | -
homoserine kinase | ATP + L-homoserine → ADP + H+ + O-phosphonato-L-homoserine(2-) | cytosol | 2.7.1.39 | 1151206.3.362_6.peg | -
Threonine Synthase | H2O + O-phosphonato-L-homoserine(2-) → phosphate + L-threonine | cytosol | 4.2.3.1 | 1151206.3.361.peg | -
3-Phospho-D-glycerateNAD+ 2-oxidoreductase | 3-Phospho-D-glycerate + NAD+ ⇌ 3-phosphonatooxypyruvate(3-) + H+ + NADH | cytosol | 1.1.1.95 | 1151206.3.1911.peg | -

Subsystem: Glycine, serine, alanine, and threonine metabolism